One subsystem of AGORA2 Helicobacter pylori Hp P 30, a genome-scale metabolic model of Helicobacter pylori Hp P 30, version 2.01: 11 reactions and 10 genes.
Reactions are grouped by the subsystem they have in other AGORA2 strains.

- apoprotein + Coenzyme A → acyl carrier protein + proton + adenosine 3,5-bismonophosphate(4-) in the cytoplasm. acyl-carrier protein synthase (EC 2.7.8.7), encoded by AYS07_RS06785.
- 3-methyl-2-oxobutanoate + Water + 5,10-Methylenetetrahydrofolate → 2-Dehydropantoate + 5,6,7,8-Tetrahydrofolate in the cytoplasm. 3-methyl-2-oxobutanoate hydroxymethyltransferase (EC 2.1.2.11), encoded by 992087.3.1035.peg.
- 2-Dehydropantoate + proton + Nicotinamide adenine dinucleotide phosphate - reduced ⇌ Nicotinamide adenine dinucleotide phosphate + (R)-Pantoate in the cytoplasm. 2 dehydropantoate 2 reductase (EC 1.1.1.169), encoded by WP_001207755.1 or AYS07_RS04705.
- beta-alanine + ATP + (R)-Pantoate → AMP + proton + (R)-Pantothenate + Diphosphate in the cytoplasm. pantothenate synthase (EC 6.3.2.1), encoded by 992087.3.262.peg.
- ATP + (R)-Pantothenate → D-4-Phosphopantothenate + ADP + proton in the cytoplasm. Pantothenate Kinase (EC 2.7.1.33), encoded by 992087.3.1463_9.peg.
- D-4-Phosphopantothenate + ATP + L-cysteine → N-((R)-4-Phosphopantothenoyl)-L-cysteine + AMP + proton + Diphosphate in the cytoplasm. Phosphopantothenate-Cysteine Ligase (EC 6.3.2.-, 6.3.2.5), encoded by AYS07_RS06955.
- N-((R)-4-Phosphopantothenoyl)-L-cysteine + proton → Carbon dioxide + Pantetheine 4-phosphate in the cytoplasm. Phosphopantothenoylcysteine Decarboxylase (EC 4.1.1.36), encoded by 992087.3.1442.peg.
- ATP + proton + Pantetheine 4-phosphate → Dephospho-CoA + Diphosphate in the cytoplasm. Phosphopantetheine Adenylyltransferase (Ec 2.7.7.3), encoded by 992087.3.79_15.peg.
- ATP + Dephospho-CoA → ADP + Coenzyme A + proton in the cytoplasm. Dephospho Coenzyme A Kinase (EC 2.7.1.24), encoded by 992087.3.1432_12.peg.
- ATP + pantetheine ⇌ ADP + proton + Pantetheine 4-phosphate in the cytoplasm. ATP:Pantothenate 4-Phosphotransferase (EC 2.7.1.33), encoded by 992087.3.1463_9.peg.
- D-4-Phosphopantothenate + CTP + L-cysteine → N-((R)-4-Phosphopantothenoyl)-L-cysteine + CMP + proton + Diphosphate in the cytoplasm. (R)-4-Phosphopantothenate:L-Cysteine Ligase Ec:6.3.2.5, encoded by 992087.3.1442.peg.

Subsystem: CoA synthesis